sterol:steryl ester interconversion (yeast) in Phytophthora infestans
Subsystem of 16bestgem Phytophthora infestans, a genome-scale metabolic model of Phytophthora infestans. It holds 4 reactions and 11 genes.

1. lanosterol O-acyltransferase (RXN-15132)
   oleoyl-CoA + lanosterol -> lanosteryl oleate + coenzyme A  (cytosol)
   Genes: PITG_12278T0

2. lanosterol esterase (RXN-15133)
   lanosteryl oleate + H2O -> lanosterol + oleate + H+  (cytosol)
   Genes: (PITG_01272T0 and PITG_01275T0 and PITG_01186T0 and PITG_01423T0 and PITG_01274T0) or (PITG_09954T0) or (PITG_21995T0 and PITG_02766T0 and PITG_03002T0 and PITG_19790T0)

3. ergosterol O-acyltransferase (RXN-15134)
   oleoyl-CoA + ergosterol -> ergosteryl oleate + coenzyme A  (cytosol)
   Genes: PITG_12278T0

4. ergosterol esterase (RXN-15135)
   ergosteryl oleate + H2O -> ergosterol + oleate + H+  (cytosol)
   Genes: (PITG_09954T0) or (PITG_01272T0 and PITG_01275T0 and PITG_01186T0 and PITG_01423T0 and PITG_01274T0) or (PITG_21995T0 and PITG_02766T0 and PITG_03002T0 and PITG_19790T0)

Genes: PITG_12278T0, PITG_01272T0, PITG_01275T0, PITG_01186T0, PITG_01423T0, PITG_01274T0, PITG_09954T0, PITG_21995T0, PITG_02766T0, PITG_03002T0, PITG_19790T0